A KEGG organism pathway
Organism: Fusobacterium vincentii 3_1_27 (Prokaryotes > Bacteria > Fusobacteriota > Fusobacterium)
Derived from the reference map by orthology, which does not show that the pathway is active here.
Only part of this genome's gene assignments is listed here.

## Reactions
- dTDP-glucose => dTDP-4-oxo-6-deoxy-D-glucose. dTDP-glucose <=> dTDP-4-oxo-6-deoxy-D-glucose + H2O (R06513, EC 4.2.1.46). Catalysed by dTDP-glucose 4,6-dehydratase: HMPREF0405_00118.

Name of this pathway: Biosynthesis of vancomycin group antibiotics - Fusobacterium vincentii 3_1_27
KEGG pathway fnt01055
Class: Metabolism > Metabolism of terpenoids and polyketides
